HS (PaulineGHG/aucomana): L-threonine degradation I
Organism: an organism or community that the file does not name
5 reactions and 10 genes.

reaction | equation | compartment | EC | gene rule | PMID
propionate kinase | propanoate + ATP ⇌ propanoyl phosphate + ADP | cytosol | - | (CP000802_1_3302) or (CP000802_1_1935) or (CP000802_1_2435) | -
threonine ammonia-lyase, biosynthetic | L-threonine → (2Z)-2-aminobut-2-enoate + H2O + H+ | cytosol | - | (CP000802_1_3299) or (CP000802_1_3989) or (CP000802_1_3304) or (CP000802_1_1896) or (CP000802_1_2933) | -
RXN-15121 | (2Z)-2-aminobut-2-enoate → 2-iminobutanoate | cytosol | - | - | -
RXN-15123 | 2-iminobutanoate + H2O + H+ → 2-oxobutanoate + ammonium | cytosol | - | - | -
Acetyl-CoA:formate C-acetyltransferase | CoA + 2-oxobutanoate → propanoyl-CoA + formate | cytosol | - | (CP000802_1_1006) or (CP000802_1_3301) | -

Genes: CP000802_1_1006, CP000802_1_3301, CP000802_1_3302, CP000802_1_1935, CP000802_1_2435, CP000802_1_3299, CP000802_1_3989, CP000802_1_3304, CP000802_1_1896, CP000802_1_2933